Pentose phosphate pathway in Vibrio cholerae O395
Subsystem of Vibrio cholerae O395 (ModelSEED/ProjectNotebooks), a genome-scale metabolic model of Vibrio cholerae O395. It holds 16 reactions and 15 genes.
The model file names no subsystems; reactions are grouped by the subsystem or pathway that their identifiers have in BiGG, VMH, KEGG or MetaCyc, so a group may be only a fragment of its pathway.

1. ATP:D-ribose 5-phosphotransferase (rxn00772), EC 2.7.1.15
   D-Ribose + ATP <-> ribose-5-phosphate + ADP  (cytosol)
   Genes: peg_7

2. ATP:D-ribose-5-phosphate pyrophosphotransferase (rxn00770), EC 2.7.6.1
   ribose-5-phosphate + ATP <-> PRPP + AMP  (cytosol)
   Genes: peg_2395

3. D-Ribose-5-phosphate ketol-isomerase (rxn00777), EC 5.3.1.6
   ribose-5-phosphate <-> D-Ribulose5-phosphate  (cytosol)
   Genes: peg_2655

4. D-Ribulose-5-phosphate 3-epimerase (rxn01116), EC 5.1.3.1
   D-Ribulose5-phosphate <-> D-Xylulose5-phosphate  (cytosol)
   Genes: peg_2784

5. Sedoheptulose-7-phosphate:D-glyceraldehyde-3-phosphate (rxn01200), EC 2.2.1.1
   Glyceraldehyde3-phosphate + Sedoheptulose7-phosphate <-> ribose-5-phosphate + D-Xylulose5-phosphate  (cytosol)
   Genes: peg_492 or peg_889

6. D-Ribose 1,5-phosphomutase (rxn00778), EC 5.4.2.2, 5.4.2.7
   Ribose 1-phosphate <-> ribose-5-phosphate  (cytosol)
   Genes: peg_2538

7. ATP:D-Gluconate 6-phosphotransferase (rxn01275), EC 2.7.1.12
   ATP + GLCN <-> 6-Phospho-D-gluconate + ADP  (cytosol)
   Genes: peg_3161

8. 6-Phospho-D-glucono-1,5-lactone lactonohydrolase (rxn01476), EC 3.1.1.31
   6-phospho-D-glucono-1-5-lactone + H2O <-> H+ + 6-Phospho-D-gluconate  (cytosol)
   Genes: peg_296

9. 6-Phospho-D-gluconate hydro-lyase (rxn01477), EC 4.2.1.12
   6-Phospho-D-gluconate -> H2O + 2-Keto-3-deoxy-6-phosphogluconate  (cytosol)
   Genes: peg_3162

10. 2-dehydro-3-deoxy-D-gluconate-6-phosphate (rxn03884), EC 4.1.2.-, 4.1.2.14
   2-Keto-3-deoxy-6-phosphogluconate <-> Pyruvate + Glyceraldehyde3-phosphate  (cytosol)
   Genes: peg_3159

11. 2-Deoxy-D-ribose-5-phosphate acetaldehyde-lyase (rxn00784), EC 4.1.2.4
   deoxyribose-5-phosphate <-> Acetaldehyde + Glyceraldehyde3-phosphate  (cytosol)
   Genes: peg_2540

12. Sedoheptulose-7-phosphate:D-glyceraldehyde-3-phosphate (rxn01333), EC 2.2.1.2
   Glyceraldehyde3-phosphate + Sedoheptulose7-phosphate <-> D-fructose-6-phosphate + D-Erythrose4-phosphate  (cytosol)
   Genes: peg_491

13. 6-Phospho-D-gluconate:NADP+ 2-oxidoreductase (decarboxylating) (rxn01115), EC 1.1.1.351, 1.1.1.44
   6-Phospho-D-gluconate + NADP -> D-Ribulose5-phosphate + NADPH + CO2  (cytosol)
   Genes: peg_295

14. 2-Deoxy-D-ribose 1-phosphate 1,5-phosphomutase (rxn01986), EC 5.4.2.7
   deoxyribose-1-phosphate <-> deoxyribose-5-phosphate  (cytosol)
   Genes: peg_2538

15. Deoxyribokinase (rxn01987), EC 2.7.1.15
   deoxyribose-5-phosphate + ADP <-> Thyminose + ATP  (cytosol)
   Genes: peg_7

16. beta-D-Glucose-6-phosphate:NADP+ 1-oxoreductase (rxn01975), EC 1.1.1.49
   NADP + beta-D-Glucose 6-phosphate <-> H+ + 6-phospho-D-glucono-1-5-lactone + NADPH  (cytosol)
   Genes: peg_297